One carbon pool by folate in Sphingomonas melonis FR1
Subsystem of Sphingomonas_melonis_Fr1_SEED_model (roschlec/phdproject), a genome-scale metabolic model of Sphingomonas melonis FR1. It holds 10 reactions and 7 genes.
The model file names no subsystems; reactions are grouped by the subsystem or pathway that their identifiers have in BiGG, VMH, KEGG or MetaCyc, so a group may be only a fragment of its pathway.

1. 5-methyltetrahydrofolate:NADP+ oxidoreductase (rxn00910_c0), EC 1.5.1.20
   NADP + 5-Methyltetrahydrofolate <=> NADPH + H+ + 5-10-Methylenetetrahydrofolate  (cytosol_0)
   Genes: fig|6666666.260993.peg.562

2. 5,10-methylenetetrahydrofolate:NADP+ oxidoreductase (rxn00907_c0), EC 1.5.1.5
   NADP + 5-10-Methylenetetrahydrofolate <=> NADPH + 5-10-Methenyltetrahydrofolate  (cytosol_0)
   Genes: fig|6666666.260993.peg.2134 and fig|6666666.260993.peg.2134

3. 5,10-Methenyltetrahydrofolate 5-hydrolase(decyclizing) (rxn01211_c0), EC 3.5.4.9
   H2O + 5-10-Methenyltetrahydrofolate <=> H+ + 10-Formyltetrahydrofolate  (cytosol_0)
   Genes: fig|6666666.260993.peg.2134 and fig|6666666.260993.peg.2134

4. rxn03005 (rxn03005_c0), EC 2.1.2.2
   2 H+ + Tetrahydrofolate + N-Formyl-GAR <=> H2O + 5-10-Methenyltetrahydrofolate + GAR  (cytosol_0)
   Genes: fig|6666666.260993.peg.1308

5. S Aminomethyldihydrolipoylprotein 6S tetrahydrofolate aminomethyltransferase ammonia forming (rxn01652_c0), EC 2.1.2.10
   H2O + 5-10-Methenyltetrahydrofolate <=> H+ + 5-Formyltetrahydrofolate  (cytosol_0)
   Genes: fig|6666666.260993.peg.1308

6. 5-Formyltetrahydrofolate:L-glutamate N-formiminotransferase (rxn02283_c0), EC 2.1.2.5
   L-Glutamate + 5-Formyltetrahydrofolate <=> H+ + Tetrahydrofolate + N-Formyl-L-glutamate  (cytosol_0)
   Genes: fig|6666666.260993.peg.3129

7. 5,6,7,8-Tetrahydrofolate:NADP+ oxidoreductase (rxn00686_c0), EC 1.5.1.3
   NADP + Tetrahydrofolate <=> NADPH + H+ + Dihydrofolate  (cytosol_0)
   Genes: fig|6666666.260993.peg.3225 or fig|6666666.260993.peg.326

8. Dihydrofolate:NADP+ oxidoreductase (rxn01602_c0), EC 1.5.1.3
   NADP + Dihydrofolate <=> NADPH + H+ + Folate  (cytosol_0)
   Genes: fig|6666666.260993.peg.3225 or fig|6666666.260993.peg.326

9. 5-Formyltetrahydrofolate cyclo-ligase (ADP-forming) (rxn01653_c0), EC 6.3.3.2
   ATP + 5-Formyltetrahydrofolate => ADP + Phosphate + 5-10-Methenyltetrahydrofolate  (cytosol_0)
   Genes: fig|6666666.260993.peg.3579

10. 5-methyltetrahydrofolate:NAD+ oxidoreductase (rxn04954_c0), EC 1.5.1.20
   NAD + 5-Methyltetrahydrofolate <=> NADH + H+ + 5-10-Methylenetetrahydrofolate  (cytosol_0)
   Genes: fig|6666666.260993.peg.562